Dnig (TANG-Wentao/SRP_MetabolicModel): Transport, extracellular
Organism: an organism or community that the file does not name
5 reactions and 1 gene.
The model file names no subsystems; reactions are grouped by the subsystem or pathway that their identifiers have in BiGG, VMH, KEGG or MetaCyc, so a group may be only a fragment of its pathway.

1. pyruvate reversible transport via proton symport
   Pyruvate [extracellular space] + H+ [extracellular space] -> Pyruvate [cytosol] + H+ [cytosol]
   MetaNetX MNXR103385

2. L-lactate reversible transport via proton symport
   L-Lactate [extracellular space] + H+ [extracellular space] <-> L-Lactate [cytosol] + H+ [cytosol]
   Genes: DESCA_RS08190
   MetaNetX MNXR101277

3. formate transport via diffusion
   Formate [cytosol] -> Formate [extracellular space]

4. h2s transport (diffusion)
   H2S [cytosol] <-> H2S [extracellular space]

5. propionate transport via diffusion
   Propionate [extracellular space] -> Propionate [cytosol]